One subsystem of AGORA2 Escherichia coli DEC5B, a genome-scale metabolic model of Escherichia coli DEC5B, version 2.01: 30 reactions and 50 genes.

1. arabinose-5-phosphate isomerase, EC 5.3.1.13
   D-ribulose 5-phosphate(2-) ⇌ D-Arabinose 5-phosphate  (cytosol)
   Genes: ECDEC5B_RS06025 or ECDEC5B_RS08460
   MetaNetX MNXR300

2. D-arabitol dehydrogenase, EC 1.1.1.11
   D-Arabitol + Nicotinamide adenine dinucleotide ⇌ proton + Nicotinamide adenine dinucleotide - reduced + D-xylulose  (cytosol)
   Genes: (WP_001003646.1 or ECDEC5B_RS12405) or (ECDEC5B_RS12405 or WP_001003646.1)
   MetaNetX MNXR81453

3. xylose isomerase, EC 5.3.1.5
   aldehydo-D-xylose ⇌ D-xylulose  (cytosol)
   Genes: (ECDEC5B_RS04175 or WP_001149589.1) or (WP_000789986.1 or ECDEC5B_RS01815)
   MetaNetX MNXR93714

4. L-Arabitol:NAD+ 1-oxidoreductase
   L-arabinitol + Nicotinamide adenine dinucleotide ⇌ L-arabinose + proton + Nicotinamide adenine dinucleotide - reduced  (cytosol)
   Genes: WP_001186359.1

5. L-arabinitol:NADP oxidoreductase, EC 1.1.1.21
   L-arabinitol + Nicotinamide adenine dinucleotide phosphate ⇌ L-arabinose + proton + Nicotinamide adenine dinucleotide phosphate - reduced  (cytosol)
   Genes: WP_001186359.1
   MetaNetX MNXR757

6. L-arabinose isomerase, EC 5.3.1.4
   L-arabinose ⇌ L-Ribulose  (cytosol)
   Genes: (ECDEC5B_RS23815 or WP_000151715.1) or (WP_001170658.1 or ECDEC5B_RS15225 or ECDEC5B_RS12610 or ECDEC5B_RS12670)
   MetaNetX MNXR5440

7. altronate hydrolase, EC 4.2.1.7
   D-Altronate → 2-Dehydro-3-deoxy-D-gluconate + Water  (cytosol)
   Genes: WP_001199352.1 or ECDEC5B_RS06545
   MetaNetX MNXR686

8. 2-dehydro-3-deoxygluconokinase, EC 2.7.1.178, 2.7.1.45
   2-Dehydro-3-deoxy-D-gluconate + ATP → 2-Dehydro-3-deoxy-D-gluconate 6-phosphate + ADP + proton  (cytosol)
   Genes: ECDEC5B_RS04400

9. 2-deoxy-D-gluconate 3-dehydrogenase
   2-Dehydro-3-deoxy-D-gluconate + Nicotinamide adenine dinucleotide ⇌ 2,5-Diketo-3-deoxy-D-gluconate + proton + Nicotinamide adenine dinucleotide - reduced  (cytosol)
   Genes: WP_000603526.1 or ECDEC5B_RS08465

10. ATP:D-glucuronate 1-phosphotransferase
   ATP + D-glucuronate ⇌ 1-Phospho-alpha-D-glucuronate + ADP  (cytosol)
   Genes: ECDEC5B_RS12385

11. 2-deoxy-D-gluconate 3-dehydrogenase
   2-Deoxy-D-gluconate + Nicotinamide adenine dinucleotide ⇌ 3-Dehydro-2-deoxy-D-gluconate + proton + Nicotinamide adenine dinucleotide - reduced  (cytosol)
   Genes: WP_000603526.1 or ECDEC5B_RS08465

12. D ribose aldose ketose isomerase
   D-ribose ⇌ D-ribulose  (cytosol)
   Genes: ECDEC5B_RS16830
   MetaNetX MNXR71594

13. ribitol dehydrogenase, EC 1.1.1.56
   Nicotinamide adenine dinucleotide + D-ribitol ⇌ proton + Nicotinamide adenine dinucleotide - reduced + D-ribulose  (cytosol)
   Genes: ECDEC5B_RS12390 or ECDEC5B_RS12390
   MetaNetX MNXR84101

14. L-Galactono-1,4-lactone:oxygen 3-oxidoreductase
   L-Galactono-1,4-lactone + O2 ⇌ L-ascorbate + Hydrogen peroxide + proton  (cytosol)
   Genes: WP_000853959.1

15. D-Galactono-1,4-lactone hydroxyacylhydrolase
   gamma-D-Galactonolactone + Water ⇌ D-Galactonate + proton  (cytosol)
   Genes: WP_000635545.1

16. ATP:D-galacturonate 1-phosphotransferase
   ATP + D-Galacturonate ⇌ ADP + D-Galacturonate 1-phosphate  (cytosol)
   Genes: WP_001295424.1

17. glucuronate isomerase (D-glucuronate), EC 5.3.1.12
   D-glucuronate ⇌ D-Fructuronate  (cytosol)
   Genes: (ECDEC5B_RS06540 or WP_000187442.1) or WP_000586420.1
   MetaNetX MNXR2849

18. Mannonate oxidoreductase, EC 1.1.1.57
   D-Mannonate + Nicotinamide adenine dinucleotide ⇌ D-Fructuronate + proton + Nicotinamide adenine dinucleotide - reduced  (cytosol)
   Genes: (WP_001091927.1 or ECDEC5B_RS24545) or WP_000208194.1
   MetaNetX MNXR3421

19. glucuronate isomerase (D-galacturonate), EC 5.3.1.12
   D-Galacturonate ⇌ D-Tagaturonate  (cytosol)
   Genes: (WP_000187442.1 or ECDEC5B_RS06540) or WP_000586420.1
   MetaNetX MNXR84894

20. tagaturonate reductase, EC 1.1.1.58
   D-Altronate + Nicotinamide adenine dinucleotide ⇌ proton + Nicotinamide adenine dinucleotide - reduced + D-Tagaturonate  (cytosol)
   Genes: ECDEC5B_RS15785 or WP_000854633.1
   MetaNetX MNXR4977

21. 3-keto-L-gulonate 6-phosphate decarboxylase, EC 4.1.1.85
   3-keto-L-gulonate-6-phosphate + proton → Carbon dioxide + L-Xylulose 5-phosphate  (cytosol)
   Genes: ECDEC5B_RS00945
   MetaNetX MNXR3177

22. L-ribulose-5-phosphate 3-epimerase, EC 5.1.3.22, 5.-.-.-
   L-Ribulose 5-phosphate ⇌ L-Xylulose 5-phosphate  (cytosol)
   Genes: 868156.3.4312_38.peg or 868156.3.5254_37.peg
   MetaNetX MNXR5347

23. lacaldehyde reductase (R-propane-1,2-diol forming), EC 1.1.1.77
   proton + (R)-lactaldehyde + Nicotinamide adenine dinucleotide - reduced ⇌ (R)-propane-1,2-diol + Nicotinamide adenine dinucleotide  (cytosol)
   Genes: WP_000013588.1 or ECDEC5B_RS08675
   MetaNetX MNXR30684

24. Lacaldehyde reductase (R-propane-1,2-diol forming), NADPH, EC 1.1.1.21
   proton + (R)-lactaldehyde + Nicotinamide adenine dinucleotide phosphate - reduced ⇌ (R)-propane-1,2-diol + Nicotinamide adenine dinucleotide phosphate  (cytosol)
   Genes: WP_001186359.1
   MetaNetX MNXR15079

25. D-mannonate hydrolyase, EC 4.2.1.8
   D-Mannonate → 2-Dehydro-3-deoxy-D-gluconate + Water  (cytosol)
   Genes: WP_000438582.1 or ECDEC5B_RS24550
   MetaNetX MNXR3617

26. ATP:D-ribulose-5-phosphate 1-phosphotransferase, EC 2.7.1.19
   ATP + D-ribulose 5-phosphate(2-) ⇌ ADP + proton + D-Ribulose 1,5-bisphosphate  (cytosol)
   Genes: WP_001274677.1 or ECDEC5B_RS24200
   MetaNetX MNXR8268

27. L-ribulose-phosphate 4-epimerase, EC 5.1.3.4
   L-Ribulose 5-phosphate ⇌ D-xylulose 5-phosphate(2-)  (cytosol)
   Genes: WP_001170809.1 or ECDEC5B_RS23820 or WP_000888654.1
   MetaNetX MNXR4588

28. Rhamnulokinase, EC 2.7.1.5
   ATP + L-xylulose ⇌ ADP + proton + L-Xylulose 1-phosphate  (cytosol)
   Genes: WP_000144081.1 or ECDEC5B_RS02750
   MetaNetX MNXR73818

29. UDP-glucose 4,6-hydro-lyase (UDP-4-dehydro-6-deoxy-D-glucose-forming)
   UDPglucose ⇌ Water + UDP-4-dehydro-6-deoxy-D-glucose  (cytosol)
   Genes: WP_000438582.1 or ECDEC5B_RS24550

30. UDPglucoseNAD+ oxidoreductase, EC 1.1.1.22
   Water + 2 Nicotinamide adenine dinucleotide + UDPglucose ⇌ 3 proton + 2 Nicotinamide adenine dinucleotide - reduced + UDP-D-glucuronate  (cytosol)
   Genes: ECDEC5B_RS12710 or WP_000704876.1
   MetaNetX MNXR70030

Subsystem: Pentose and glucuronate interconversions